A KEGG organism pathway
Organism: Oreochromis aureus (blue tilapia) (Eukaryotes > Animals > Fishes > other Teleostei) (part 13 of 14)
Genes are placed on KEGG's reference pathway by orthology. The organism may not use every step.

## Further reactions
  1-(1-Alkenyl)-sn-glycero-3-phosphoethanolamine <=> sn-Glycero-3-phosphoethanolamine. 1-(1-Alkenyl)-sn-glycero-3-phosphoethanolamine + H2O <=> Aldehyde + sn-Glycero-3-phosphoethanolamine (R03415, EC 3.3.2.2). Catalysed by alkenylglycerophosphocholine hydrolase: tmem86b (116314611), tmem86a (116333296).
  N6,N6,N6-Trimethyl-L-lysine <=> (3S)-3-Hydroxy-N6,N6,N6-trimethyl-L-lysine. N6,N6,N6-Trimethyl-L-lysine + 2-Oxoglutarate + Oxygen <=> (3S)-3-Hydroxy-N6,N6,N6-trimethyl-L-lysine + Succinate + CO2 (R03451, EC 1.14.11.8). Catalysed by trimethyllysine dioxygenase: tmlhe (116329147).
  1D-myo-Inositol 3,4,5,6-tetrakisphosphate <=> 1D-myo-Inositol 1,3,4,5,6-pentakisphosphate. ATP + 1D-myo-Inositol 3,4,5,6-tetrakisphosphate <=> ADP + 1D-myo-Inositol 1,3,4,5,6-pentakisphosphate (R03479, EC 2.7.1.134). Catalysed by inositol-1,3,4-trisphosphate 5/6-kinase / inositol-tetrakisphosphate 1-kinase: 116321627, itpk1b.
  Phylloquinone <=> Vitamin K1 epoxide. Phylloquinone + Oxidized dithiothreitol + H2O <=> Vitamin K1 epoxide + Dithiothreitol (R03511, EC 1.17.4.4). Catalysed by vitamin-K-epoxide reductase (warfarin-sensitive): vkorc1 (116321898), vkorc1l1 (116324375).
  Vitamin K1 epoxide <=> Phylloquinol. Gla protein + Vitamin K1 epoxide + H2O <=> Gla protein precursor + Phylloquinol + CO2 + Oxygen (R05144, EC 4.1.1.90). Catalysed by vitamin K-dependent gamma-carboxylase: ggcx (116322404).
  2-Hydroxyglutarate <=> 2-Oxoglutarate. 2-Hydroxyglutarate + FAD <=> 2-Oxoglutarate + FADH2 (R03534, EC 1.1.99.2). Catalysed by 2-hydroxyglutarate dehydrogenase: l2hgdh (116318049).
  Carbamate <=> Carbamoyl phosphate. ATP + Carbamate <=> ADP + Carbamoyl phosphate (R01395, EC 6.3.5.5). Catalysed by carbamoyl-phosphate synthase / aspartate carbamoyltransferase / dihydroorotase: cad.
  L-Selenocysteine <=> L-Alanine + Hydrogen selenide. L-Selenocysteine + Reduced acceptor <=> Hydrogen selenide + L-Alanine + Acceptor (R03599, EC 4.4.1.16). Catalysed by selenocysteine lyase: scly (116312969).
  Hydrogen selenide <=> Selenophosphoric acid. ATP + Hydrogen selenide + H2O <=> AMP + Selenophosphoric acid + Orthophosphate (R03595, EC 2.7.9.3). Catalysed by selenide, water dikinase: sephs1 (116318332), sephs3 (116325153).
  Selenophosphoric acid <=> L-Selenocysteinyl-tRNA(Sec). O-Phosphoseryl-tRNA(Sec) + Selenophosphoric acid + H2O <=> L-Selenocysteinyl-tRNA(Sec) + 2 Orthophosphate (R08224, EC 2.9.1.2). Catalysed by O-phospho-L-seryl-tRNASec:L-selenocysteinyl-tRNA synthase: sepsecs (116332916).
  Linoleate <=> Phosphatidylcholine. Phosphatidylcholine + H2O <=> 1-Acyl-sn-glycero-3-phosphocholine + Linoleate (R07064, EC 3.1.1.4). Catalysed by secretory phospholipase A2: pla2g3, pla2g12b, pla2g10, 116318843, 116318853, 116320262, pla2g12a, 116333339, 120443021, proca1; phospholipase B1, membrane-associated: 116312715, si:dkey-177p2.18, plb1; cytosolic phospholipase A2: 116312169, 116312178, pla2g4ab; calcium-independent phospholipase A2: pla2g6; HRAS-like suppressor 3: 116317391, plaat1l, 116329041.
  Glutaminyl-tRNA <=> L-Glutamine. ATP + L-Glutamine + tRNA(Gln) <=> AMP + Diphosphate + Glutaminyl-tRNA (R03652, EC 6.1.1.18). Catalysed by glutaminyl-tRNA synthetase: qars1 (116331072).
  L-Dopachrome <=> 5,6-Dihydroxyindole-2-carboxylate (R03673, EC 5.3.3.12). Catalysed by dopachrome tautomerase: dct (116319310).
  5,6-Dihydroxyindole-2-carboxylate <=> 5,6-Indolequinone-2-carboxylic acid. 2 5,6-Dihydroxyindole-2-carboxylate + Oxygen <=> 2 5,6-Indolequinone-2-carboxylic acid + 2 H2O (R08965, EC 1.14.18.-). Catalysed by tyrosinase-related protein 1: tyrp1b (116326017), 116333167.
  5,6-Dihydroxyindole <=> Indole-5,6-quinone. 2 5,6-Dihydroxyindole + Oxygen <=> 2 Indole-5,6-quinone + 2 H2O (R04884, EC 1.14.18.1). Catalysed by tyrosinase: tyr, 116331461.
  2-Dehydro-3-deoxy-L-fuconate <=> L-Fuconate. L-Fuconate <=> 2-Dehydro-3-deoxy-L-fuconate + H2O (R03688, EC 4.2.1.68). Catalysed by L-fuconate dehydratase: enosf1 (116329285).
  Aminoacetone <=> Methylglyoxal. Aminoacetone + H2O + Oxygen <=> Methylglyoxal + Ammonia + Hydrogen peroxide (R02529, EC 1.4.3.21, 1.4.3.4). Catalysed by monoamine oxidase: si:ch211-127i16.2, 116324645; primary-amine oxidase: aoc2.
  Linoleoyl-CoA <=> gamma-Linolenoyl-CoA. Linoleoyl-CoA + 2 Ferrocytochrome b5 + Oxygen + 2 H+ <=> gamma-Linolenoyl-CoA + 2 Ferricytochrome b5 + 2 H2O (R03814, EC 1.14.19.3). Catalysed by acyl-CoA 6-desaturase (Delta-6 desaturase): 116326238, 116326239, 116326240.
  Phylloquinone <=> Phylloquinol. Phylloquinone + NADH + H+ <=> Phylloquinol + NAD+ (R03816, EC 1.6.5.2). Catalysed by NAD(P)H dehydrogenase (quinone): 116319129, 116328788, 116328799, 116328800, 116328820, 116328822, 120432715, 120441435.
  Tryparedoxin <=> Tryparedoxin disulfide. 2'-Deoxyribonucleoside diphosphate + Tryparedoxin disulfide + H2O <=> Ribonucleoside diphosphate + Tryparedoxin (R08363, EC 1.17.4.1). Catalysed by ribonucleoside-diphosphate reductase subunit M1: 116323629, 116330274; ribonucleoside-diphosphate reductase subunit M2: 116312537, rrm2b.
  Protein lysine <=> Protein N6-methyl-L-lysine. Protein lysine + S-Adenosyl-L-methionine <=> Protein N6-methyl-L-lysine + S-Adenosyl-L-homocysteine (R03875, EC 2.1.1.354, 2.1.1.355, 2.1.1.356, 2.1.1.357, 2.1.1.359, 2.1.1.360, 2.1.1.361, 2.1.1.364, 2.1.1.367, 2.1.1.370, 2.1.1.371, 2.1.1.60). Catalysed by [histone H3]-lysine9 N-methyltransferase (ecotropic virus integration site 1 protein): mecom (116330361); [histone H3]-lysine4 N-trimethyltransferase ASH1L: 116315704, ash1l (116319419); [histone H3]-lysine4 N-trimethyltransferase MLL1: kmt2a (116328181); [histone H3]-lysine4 N-trimethyltransferase MLL2: kmt2d (116325808); [histone H3]-lysine4 N-trimethyltransferase MLL3: 116316974, kmt2ca (116336523); [histone H3]-lysine4 N-trimethyltransferase MLL5: kmt2e (116334675); [histone H3]-lysine9 N-trimethyltransferase SUV39H: 116311434, 116317088; [histone H3]-lysine9 N-trimethyltransferase EHMT: ehmt2 (116318920), ehmt1b (116319606), ehmt1a (116336331); [histone H3]-lysine4 N-trimethyltransferase SETD1: setd1ba (116322482), setd1a (116328737); [histone H3]-lysine36 N-trimethyltransferase: setd2 (116325355); [histone H3]-lysine36 N-dimethyltransferase NSD2: nsd2 (116329022); [histone H3]-lysine4 N-dimethyltransferase / [histone H3]-lysine27 N-dimethyltransferase: nsd3 (116310986); [histone H3]-lysine4/36 N-trimethyltransferase SMYD: smyd1b (116310518), 116310717, smyd3 (116313268), smyd2a (116313277), 116334109; [histone H3]-lysine79 N-trimethyltransferase: dot1l (116310046); [histone H4]-lysine20 N-methyltransferase SETD8: kmt5aa (116313178), kmt5ab (116332401), 120440039, 120442224; [histone H3]-lysine27 N-trimethyltransferase EZH2: ezh2 (116329347); [histone H3]-lysine4 N-methyltransferase: setd7 (116315791); [histone H3]-lysine9 N-trimethyltransferase PRDM2: prdm2a (116309719), prdm2b (116334173); [histone H3]-lysine36 N-dimethyltransferase SETMAR: setmar (116313939), 116324713; [histone H3]-lysine4 N-trimethyltransferase MLL4: kmt2bb (116319815), kmt2ba (116320047); [histone H3]-lysine36 N-dimethyltransferase NSD1: nsd1b (116319053), nsd1a (116329176); [histone H3]-lysine27 N-trimethyltransferase EZH1: ezh1 (116312482); [histone H3]-lysine9 N-trimethyltransferase SETDB2: setdb2 (116325005); calmodulin-lysine N-methyltransferase: camkmt (116325751); [histone H4]-lysine20 N-methyltransferase PRDM6: prdm6 (116313574); [histone H3]-lysine4 N-trimethyltransferase PRDM7/9: prdm9 (116336295); [histone H3]-lysine9 N-methyltransferase: prdm16 (116309756).
  Protein N6-methyl-L-lysine <=> Protein N6,N6-dimethyl-L-lysine. S-Adenosyl-L-methionine + Protein N6-methyl-L-lysine <=> S-Adenosyl-L-homocysteine + Protein N6,N6-dimethyl-L-lysine (R04866, EC 2.1.1.354, 2.1.1.355, 2.1.1.356, 2.1.1.357, 2.1.1.359, 2.1.1.360, 2.1.1.362, 2.1.1.370, 2.1.1.371, 2.1.1.60). Catalysed by [histone H3]-lysine4 N-trimethyltransferase ASH1L: 116315704, ash1l; [histone H3]-lysine4 N-trimethyltransferase MLL1: kmt2a; [histone H3]-lysine4 N-trimethyltransferase MLL2: kmt2d; [histone H3]-lysine4 N-trimethyltransferase MLL3: 116316974, kmt2ca; [histone H3]-lysine4 N-trimethyltransferase MLL5: kmt2e; [histone H3]-lysine9 N-trimethyltransferase SUV39H: 116311434, 116317088; [histone H3]-lysine9 N-trimethyltransferase EHMT: ehmt2, ehmt1b, ehmt1a; [histone H3]-lysine4 N-trimethyltransferase SETD1: setd1ba, setd1a; [histone H3]-lysine36 N-trimethyltransferase: setd2; [histone H3]-lysine36 N-dimethyltransferase NSD2: nsd2; [histone H3]-lysine4 N-dimethyltransferase / [histone H3]-lysine27 N-dimethyltransferase: nsd3; [histone H3]-lysine4/36 N-trimethyltransferase SMYD: smyd1b, 116310717, smyd3, smyd2a, 116334109; [histone H3]-lysine79 N-trimethyltransferase: dot1l; [histone H4]-N-methyl-L-lysine20 N-methyltransferase: kmt5c (116328928), kmt5b (116334293); [histone H3]-lysine27 N-trimethyltransferase EZH2: ezh2; [histone H3]-lysine9 N-trimethyltransferase PRDM2: prdm2a, prdm2b; [histone H3]-lysine36 N-dimethyltransferase SETMAR: setmar, 116324713; [histone H3]-lysine4 N-trimethyltransferase MLL4: kmt2bb, kmt2ba; [histone H3]-lysine36 N-dimethyltransferase NSD1: nsd1b, nsd1a; [histone H3]-lysine27 N-trimethyltransferase EZH1: ezh1; [histone H3]-lysine9 N-trimethyltransferase SETDB2: setdb2; calmodulin-lysine N-methyltransferase: camkmt; [histone H3]-lysine4 N-trimethyltransferase PRDM7/9: prdm9.
  Protein N6,N6-dimethyl-L-lysine <=> Protein N6,N6,N6-trimethyl-L-lysine. S-Adenosyl-L-methionine + Protein N6,N6-dimethyl-L-lysine <=> S-Adenosyl-L-homocysteine + Protein N6,N6,N6-trimethyl-L-lysine (R04867, EC 2.1.1.354, 2.1.1.355, 2.1.1.356, 2.1.1.359, 2.1.1.360, 2.1.1.366, 2.1.1.60). Catalysed by [histone H3]-lysine4 N-trimethyltransferase ASH1L: 116315704, ash1l; [histone H3]-lysine4 N-trimethyltransferase MLL1: kmt2a; [histone H3]-lysine4 N-trimethyltransferase MLL2: kmt2d; [histone H3]-lysine4 N-trimethyltransferase MLL3: 116316974, kmt2ca; [histone H3]-lysine4 N-trimethyltransferase MLL5: kmt2e; [histone H3]-lysine9 N-trimethyltransferase SUV39H: 116311434, 116317088; [histone H3]-lysine9 N-trimethyltransferase EHMT: ehmt2, ehmt1b, ehmt1a; [histone H3]-N6,N6-dimethyl-lysine9 N-methyltransferase: setdb1b (116321097); [histone H3]-lysine4 N-trimethyltransferase SETD1: setd1ba, setd1a; [histone H3]-lysine36 N-trimethyltransferase: setd2; [histone H3]-lysine36 N-dimethyltransferase NSD2: nsd2; [histone H3]-lysine4 N-dimethyltransferase / [histone H3]-lysine27 N-dimethyltransferase: nsd3; [histone H3]-lysine4/36 N-trimethyltransferase SMYD: smyd1b, 116310717, smyd3, smyd2a, 116334109; [histone H3]-lysine79 N-trimethyltransferase: dot1l; [histone H3]-lysine27 N-trimethyltransferase EZH2: ezh2; [histone H3]-lysine9 N-trimethyltransferase PRDM2: prdm2a, prdm2b; [histone H3]-lysine4 N-trimethyltransferase MLL4: kmt2bb, kmt2ba; [histone H3]-lysine36 N-dimethyltransferase NSD1: nsd1b, nsd1a; [histone H3]-lysine27 N-trimethyltransferase EZH1: ezh1; [histone H3]-lysine9 N-trimethyltransferase SETDB2: setdb2; calmodulin-lysine N-methyltransferase: camkmt; [histone H3]-lysine4 N-trimethyltransferase PRDM7/9: prdm9.
  Glutaminyl-tRNA <=> L-Glutamyl-tRNA(Gln). Glutaminyl-tRNA + L-Glutamate + Orthophosphate + ADP <=> L-Glutamyl-tRNA(Gln) + L-Glutamine + ATP + H2O (R03905, EC 6.3.5.7). Catalysed by aspartyl-tRNA(Asn)/glutamyl-tRNA(Gln) amidotransferase subunit A: qrsl1 (116310521); aspartyl-tRNA(Asn)/glutamyl-tRNA(Gln) amidotransferase subunit B: gatb (116333717); aspartyl-tRNA(Asn)/glutamyl-tRNA(Gln) amidotransferase subunit C: gatc (116332511).
  Chondroitin <=> Dermatan (R04104, EC 5.1.3.19). Catalysed by chondroitin-glucuronate 5-epimerase: dse (116328420), 116329616.
  3-Hydroxyisovaleryl-CoA <=> 3-Methylcrotonyl-CoA. 3-Hydroxyisovaleryl-CoA <=> 3-Methylcrotonyl-CoA + H2O (R04137, EC 4.2.1.17). Catalysed by enoyl-CoA hydratase: echs1; enoyl-CoA hydratase / 3-hydroxyacyl-CoA dehydrogenase / 3,2-trans-enoyl-CoA isomerase: ehhadh; enoyl-CoA hydratase / long-chain 3-hydroxyacyl-CoA dehydrogenase: hadhab, hadhaa.
  2-Acyl-1-alkyl-sn-glycero-3-phosphate <=> 1-Alkyl-2-acylglycerol. 2-Acyl-1-alkyl-sn-glycero-3-phosphate + H2O <=> 1-Alkyl-2-acylglycerol + Orthophosphate (R04162, EC 3.1.3.4). Catalysed by phospholipid phosphatase: plpp1b, 116310564, 116314746, plpp2b, ppap2d, plpp2a, plpp3, plpp1a.
  Globoside <=> alpha-D-Galactosyl-(1->4)-beta-D-galactosyl-(1->4)-beta-D-glucosyl-(1<->1)-ceramide. alpha-D-Galactosyl-(1->4)-beta-D-galactosyl-(1->4)-beta-D-glucosyl-(1<->1)-ceramide + N-Acetyl-D-galactosamine <=> Globoside + H2O (R04184, EC 3.2.1.52). Catalysed by hexosaminidase: hexb, hexa.
  alpha-D-Galactosyl-(1->4)-beta-D-galactosyl-(1->4)-beta-D-glucosyl-(1<->1)-ceramide <=> Lactosylceramide. alpha-D-Galactosyl-(1->4)-beta-D-galactosyl-(1->4)-beta-D-glucosyl-(1<->1)-ceramide + H2O <=> D-Galactose + Lactosylceramide (R03618, EC 3.2.1.22). Catalysed by alpha-galactosidase: gla.
  (2S,3S)-3-Hydroxy-2-methylbutanoyl-CoA <=> 2-Methylacetoacetyl-CoA. (2S,3S)-3-Hydroxy-2-methylbutanoyl-CoA + NAD+ <=> 2-Methylacetoacetyl-CoA + NADH + H+ (R04203, EC 1.1.1.178, 1.1.1.35). Catalysed by 3-hydroxyacyl-CoA dehydrogenase: hadh; enoyl-CoA hydratase / 3-hydroxyacyl-CoA dehydrogenase / 3,2-trans-enoyl-CoA isomerase: ehhadh; 3-hydroxyacyl-CoA dehydrogenase / 3-hydroxy-2-methylbutyryl-CoA dehydrogenase: hsd17b10 (116309184).
  (2S,3S)-3-Hydroxy-2-methylbutanoyl-CoA <=> 2-Methylbut-2-enoyl-CoA. (2S,3S)-3-Hydroxy-2-methylbutanoyl-CoA <=> 2-Methylbut-2-enoyl-CoA + H2O (R04204, EC 4.2.1.17). Catalysed by enoyl-CoA hydratase: echs1; enoyl-CoA hydratase / 3-hydroxyacyl-CoA dehydrogenase / 3,2-trans-enoyl-CoA isomerase: ehhadh; enoyl-CoA hydratase / long-chain 3-hydroxyacyl-CoA dehydrogenase: hadhab, hadhaa.
  2-Methylbut-2-enoyl-CoA <=> (S)-2-Methylbutanoyl-CoA. (S)-2-Methylbutanoyl-CoA + Acceptor <=> 2-Methylbut-2-enoyl-CoA + Reduced acceptor (R03172, EC 1.3.8.1, 1.3.8.5, 1.3.8.7). Catalysed by butyryl-CoA dehydrogenase: acads; acyl-CoA dehydrogenase: acadm; short-chain 2-methylacyl-CoA dehydrogenase: acadsb.
  2-Aminoethylphosphonate <=> CMP-2-aminoethylphosphonate. CTP + 2-Aminoethylphosphonate <=> Diphosphate + CMP-2-aminoethylphosphonate (R04247, EC 2.7.7.14). Catalysed by ethanolamine-phosphate cytidylyltransferase: 116325210, pcyt2.
  CMP-2-aminoethylphosphonate <=> Diacylglyceryl-2-aminoethylphosphonate. CMP-2-aminoethylphosphonate + 1,2-Diacyl-sn-glycerol <=> CMP + Diacylglyceryl-2-aminoethylphosphonate (R04920, EC 2.7.8.1). Catalysed by ethanolaminephosphotransferase: selenoi; choline/ethanolamine phosphotransferase: cept1b.
  trans-3-Hydroxy-L-proline <=> 1-Pyrroline-2-carboxylate. trans-3-Hydroxy-L-proline <=> 1-Pyrroline-2-carboxylate + H2O (R04374, EC 4.2.1.77). Catalysed by trans-L-3-hydroxyproline dehydratase: 116310790.
  1-(1-Alkenyl)-sn-glycero-3-phosphoethanolamine <=> O-1-Alk-1-enyl-2-acyl-sn-glycero-3-phosphoethanolamine. Acyl-CoA + 1-(1-Alkenyl)-sn-glycero-3-phosphoethanolamine <=> CoA + O-1-Alk-1-enyl-2-acyl-sn-glycero-3-phosphoethanolamine (R04413, EC 2.3.1.121). Catalysed by lysophospholipid acyltransferase: lpcat4, 116327383, 120439226.
  O-1-Alk-1-enyl-2-acyl-sn-glycero-3-phosphoethanolamine <=> 1-Alkyl-2-acylglycerophosphoethanolamine. 1-Alkyl-2-acylglycerophosphoethanolamine + 2 Ferrocytochrome b5 + Oxygen + 2 H+ <=> O-1-Alk-1-enyl-2-acyl-sn-glycero-3-phosphoethanolamine + 2 Ferricytochrome b5 + 2 H2O (R04571, EC 1.14.19.77). Catalysed by plasmanylethanolamine desaturase: peds1b (116317188), peds1a (116327365).
  O-1-Alk-1-enyl-2-acyl-sn-glycero-3-phosphoethanolamine <=> 1-Alkenyl-2-acylglycerol. O-1-Alk-1-enyl-2-acyl-sn-glycero-3-phosphoethanolamine + CMP <=> 1-Alkenyl-2-acylglycerol + CDP-ethanolamine (R07384, EC 2.7.8.1). Catalysed by ethanolaminephosphotransferase: selenoi; choline/ethanolamine phosphotransferase: cept1b.
  O-1-Alk-1-enyl-2-acyl-sn-glycero-3-phosphoethanolamine <=> 2-Acyl-1-(1-alkenyl)-sn-glycero-3-phosphate. O-1-Alk-1-enyl-2-acyl-sn-glycero-3-phosphoethanolamine + H2O <=> 2-Acyl-1-(1-alkenyl)-sn-glycero-3-phosphate + Ethanolamine (R07385, EC 3.1.4.4). Catalysed by phospholipase D1/2: pld1a, pld1b, pld2; phospholipase D3/4: pld3, 116322388, pld7.
  Phosphatidylinositol-3,4,5-trisphosphate <=> 1-Phosphatidyl-D-myo-inositol 4,5-bisphosphate. Phosphatidylinositol-3,4,5-trisphosphate + H2O <=> 1-Phosphatidyl-D-myo-inositol 4,5-bisphosphate + Orthophosphate (R04513, EC 3.1.3.67). Catalysed by phosphatidylinositol-3,4,5-trisphosphate 3-phosphatase and dual-specificity protein phosphatase PTEN: ptenb, 116333805.
  Phosphatidylinositol-3,4,5-trisphosphate <=> 1-Phosphatidyl-D-myo-inositol 4,5-bisphosphate. ATP + 1-Phosphatidyl-D-myo-inositol 4,5-bisphosphate <=> ADP + Phosphatidylinositol-3,4,5-trisphosphate (R04545, EC 2.7.1.153). Catalysed by phosphatidylinositol-4,5-bisphosphate 3-kinase catalytic subunit alpha/beta/delta: pik3cd (116309708), pik3ca (116315474), 116320408, pik3cb (116321621), zgc:158659 (116327817); phosphatidylinositol-4,5-bisphosphate 3-kinase catalytic subunit gamma: si:rp71-17i16.5 (116311608), pik3cg (116330932).
  D-Galactosyl-N-acetyl-D-galactosaminyl-(N-acetylneuraminyl)-D-galactosyl-D-glucosylceramide <=> N-Acetyl-D-galactosaminyl-(N-acetylneuraminyl)-D-galactosyl-D-glucosylceramide. D-Galactosyl-N-acetyl-D-galactosaminyl-(N-acetylneuraminyl)-D-galactosyl-D-glucosylceramide + H2O <=> N-Acetyl-D-galactosaminyl-(N-acetylneuraminyl)-D-galactosyl-D-glucosylceramide + D-Galactose (R04633, EC 3.2.1.23). Catalysed by beta-galactosidase: glb1.
  N-Acetyl-D-galactosaminyl-(N-acetylneuraminyl)-D-galactosyl-D-glucosylceramide <=> GM3. N-Acetyl-D-galactosaminyl-(N-acetylneuraminyl)-D-galactosyl-D-glucosylceramide + H2O <=> GM3 + N-Acetyl-D-galactosamine (R04586, EC 3.2.1.52). Catalysed by hexosaminidase: hexb, hexa.
  GM3 <=> Lactosylceramide. Lactosylceramide + N-Acetylneuraminate <=> GM3 + H2O (R03491, EC 3.2.1.18). Catalysed by sialidase-1: 116318944, neu1; sialidase-2/3/4: 116321365, 116321389, 116321391, neu4, 116332159, 116333633, 116336231.
  17alpha,21-Dihydroxy-5beta-pregnane-3,11,20-trione <=> Cortisone. 17alpha,21-Dihydroxy-5beta-pregnane-3,11,20-trione + NADP+ <=> Cortisone + NADPH + H+ (R02893, EC 1.3.1.3). Catalysed by 3-oxo-5-beta-steroid 4-dehydrogenase: 116311272, 116328738.
  Dihydrocortisol <=> Cortisol. Dihydrocortisol + NADP+ <=> Cortisol + NADPH + H+ (R02841, EC 1.3.1.3). Catalysed by 3-oxo-5-beta-steroid 4-dehydrogenase: 116311272, 116328738.
  21-Deoxycortisol <=> 11beta-Hydroxyprogesterone. 21-Deoxycortisol + [Oxidized NADPH---hemoprotein reductase] + H2O <=> 11beta-Hydroxyprogesterone + [Reduced NADPH---hemoprotein reductase] + Oxygen (R04852, EC 1.14.14.19). Catalysed by steroid 17alpha-monooxygenase / 17alpha-hydroxyprogesterone deacetylase: cyp17a1, 116335890.
  5-Hydroxyindoleacetaldehyde <=> 5-Hydroxyindoleacetate. 5-Hydroxyindoleacetaldehyde + NAD+ + H2O <=> 5-Hydroxyindoleacetate + H+ + NADH (R04903, EC 1.2.1.3). Catalysed by aldehyde dehydrogenase (NAD+): 116311445, 116311456, aldh3a2b, 116318447, aldh16a1; aldehyde dehydrogenase family 9 member A1: aldh9a1b, aldh9a1a.1, 116334435, 116334439; aldehyde dehydrogenase family 7 member A1: aldh7a1.
  5-Hydroxyindoleacetaldehyde <=> 5-Hydroxyindoleacetate. 5-Hydroxyindoleacetaldehyde + Oxygen + H2O <=> 5-Hydroxyindoleacetate + Hydrogen peroxide (R04904, EC 1.2.3.1). Catalysed by aldehyde oxidase: aox6.
  5-Hydroxykynurenamine <=> 4,6-Dihydroxyquinoline. 5-Hydroxykynurenamine + H2O + Oxygen <=> 4,6-Dihydroxyquinoline + Ammonia + Hydrogen peroxide + H2O (R04908, EC 1.4.3.4). Catalysed by monoamine oxidase: si:ch211-127i16.2, 116324645.
  5-Hydroxykynurenamine <=> 5-Hydroxykynurenine. 5-Hydroxykynurenamine + CO2 <=> 5-Hydroxykynurenine (R04909, EC 4.1.1.28). Catalysed by aromatic-L-amino-acid/L-tryptophan decarboxylase: ddc.
  Se-Methyl-L-selenocysteine <=> Methaneselenol. Se-Methyl-L-selenocysteine + H2O <=> Pyruvate + Ammonia + Methaneselenol (R09366, EC 4.4.1.1, 4.4.1.13). Catalysed by kynurenine---oxoglutarate transaminase / cysteine-S-conjugate beta-lyase / glutamine---phenylpyruvate transaminase: 116312954, kyat1; cystathionine gamma-lyase: cth.
  L-Selenocystathionine <=> Selenohomocysteine. L-Selenocystathionine + H2O <=> Selenohomocysteine + Ammonia + Pyruvate (R04941, EC 4.4.1.13). Catalysed by kynurenine---oxoglutarate transaminase / cysteine-S-conjugate beta-lyase / glutamine---phenylpyruvate transaminase: 116312954, kyat1.
  Selenohomocysteine <=> L-Selenomethionine. Selenohomocysteine + 5-Methyltetrahydropteroyltri-L-glutamate <=> L-Selenomethionine + Tetrahydropteroyltri-L-glutamate (R09365, EC 2.1.1.13). Catalysed by 5-methyltetrahydrofolate--homocysteine methyltransferase: mtr.
  L-Selenomethionine <=> Methaneselenol. L-Selenomethionine + H2O <=> Methaneselenol + Ammonia + 2-Oxobutanoate (R04770, EC 4.4.1.1). Catalysed by cystathionine gamma-lyase: cth.
  L-Selenomethionine <=> Selenomethionyl-tRNA(Met). ATP + L-Selenomethionine + tRNA(Met) <=> AMP + Diphosphate + Selenomethionyl-tRNA(Met) (R04773, EC 6.1.1.10). Catalysed by methionyl-tRNA synthetase: mars1 (116320723), mars2 (116321045).
  D-Urobilinogen <=> Bilirubin beta-diglucuronide. Bilirubin beta-diglucuronide + 2 H2O + 3 Reduced acceptor <=> D-Urobilinogen + 2 D-Glucuronate + 3 Acceptor (R04979, EC 3.2.1.31). Catalysed by beta-glucuronidase: 116324373, 116331902.
  GA1 <=> GA2. GA1 + H2O <=> GA2 + D-Galactose (R05112, EC 3.2.1.23). Catalysed by beta-galactosidase: glb1.
  GA2 <=> Lactosylceramide. GA2 + H2O <=> Lactosylceramide + N-Acetyl-D-galactosamine (R03492, EC 3.2.1.52). Catalysed by hexosaminidase: hexb, hexa.
  trans-3-Chloroacrylic acid <=> trans-3-Chloroallyl aldehyde. trans-3-Chloroallyl aldehyde + H2O <=> trans-3-Chloroacrylic acid + 2 H+ (R05237, EC 1.2.1.3). Catalysed by aldehyde dehydrogenase (NAD+): 116311445, 116311456, aldh3a2b, 116318447, aldh16a1.
  trans-3-Chloroallyl aldehyde <=> trans-3-Chloro-2-propene-1-ol. trans-3-Chloro-2-propene-1-ol + NAD+ <=> trans-3-Chloroallyl aldehyde + NADH + H+ (R05233, EC 1.1.1.1). Catalysed by S-(hydroxymethyl)glutathione dehydrogenase / alcohol dehydrogenase: 116314141, 116314142, 116314144, 116335157, 116335165, 120432735, 120435048.
  cis-3-Chloroacrylic acid <=> cis-3-Chloroallyl aldehyde. cis-3-Chloroallyl aldehyde + H2O <=> cis-3-Chloroacrylic acid + 2 H+ (R05238, EC 1.2.1.3). Catalysed by aldehyde dehydrogenase (NAD+): 116311445, 116311456, aldh3a2b, 116318447, aldh16a1.
  cis-3-Chloroallyl aldehyde <=> cis-3-Chloro-2-propene-1-ol. cis-3-Chloro-2-propene-1-ol + NAD+ <=> cis-3-Chloroallyl aldehyde + NADH + H+ (R05234, EC 1.1.1.1). Catalysed by S-(hydroxymethyl)glutathione dehydrogenase / alcohol dehydrogenase: 116314141, 116314142, 116314144, 116335157, 116335165, 120432735, 120435048.
  Chloroacetic acid <=> Chloroacetaldehyde. Chloroacetaldehyde + NAD+ + H2O <=> Chloroacetic acid + NADH + H+ (R05286, EC 1.2.1.3). Catalysed by aldehyde dehydrogenase (NAD+): 116311445, 116311456, aldh3a2b, 116318447, aldh16a1.
  cis-2-Chloro-4-carboxymethylenebut-2-en-1,4-olide <=> 2-Chloromaleylacetate. cis-2-Chloro-4-carboxymethylenebut-2-en-1,4-olide + H2O <=> 2-Chloromaleylacetate (R05511, EC 3.1.1.45). Catalysed by carboxymethylenebutenolidase: cmbl.
  Reduced riboflavin <=> Riboflavin. Reduced riboflavin + NADP+ <=> Riboflavin + NADPH + H+ (R05707, EC 1.5.1.30). Catalysed by biliverdin reductase / flavin reductase: blvrb.
  1-Phosphatidyl-1D-myo-inositol 3,5-bisphosphate <=> 1-Phosphatidyl-1D-myo-inositol 3-phosphate. ATP + 1-Phosphatidyl-1D-myo-inositol 3-phosphate <=> ADP + 1-Phosphatidyl-1D-myo-inositol 3,5-bisphosphate (R05802, EC 2.7.1.150). Catalysed by 1-phosphatidylinositol-3-phosphate 5-kinase: pikfyve (116326814).
  Sialyl-Tn antigen <=> Tn antigen. CMP-N-acetylneuraminate + Tn antigen <=> CMP + Sialyl-Tn antigen (R05911, EC 2.4.3.3). Catalysed by alpha-N-acetylgalactosaminide alpha-2,6-sialyltransferase (sialyltransferase 7A): 116310550, 116310551, 116310571, 116322712, 116330443, 116335876, 116335878, 120441393, 120441401, 120441471, 120441507.
  GT1aalpha <=> GD1a. CMP-N-acetylneuraminate + GD1a <=> CMP + GT1aalpha (R05945). Catalysed by N-acetylgalactosaminide alpha-2,6-sialyltransferase (sialyltransferase 7F): st6galnac6 (116331857).
  GQ1balpha <=> GT1b. CMP-N-acetylneuraminate + GT1b <=> CMP + GQ1balpha (R05951). Catalysed by N-acetylgalactosaminide alpha-2,6-sialyltransferase (sialyltransferase 7F): st6galnac6.
  GD1a <=> GM1b. CMP-N-acetylneuraminate + GM1b <=> CMP + GD1a (R05959, EC 2.4.3.7). Catalysed by N-acetylgalactosaminide alpha-2,6-sialyltransferase (sialyltransferase 7C): st6galnac3; N-acetylgalactosaminide alpha-2,6-sialyltransferase (sialyltransferase 7D): st6galnac4; N-acetylgalactosaminide alpha-2,6-sialyltransferase (sialyltransferase 7E): st6galnac5a (116313433), st6galnac5b (116333316); N-acetylgalactosaminide alpha-2,6-sialyltransferase (sialyltransferase 7F): st6galnac6.
  Forssman antigen <=> Globoside. UDP-N-acetyl-D-galactosamine + Globoside <=> UDP + Forssman antigen (R05965, EC 2.4.1.88). Catalysed by globoside alpha-N-acetylgalactosaminyltransferase: 116319404, 116326512.
  Forssman antigen <=> Globoside. H2O + Forssman antigen <=> N-Acetyl-D-galactosamine + Globoside (R05966, EC 3.2.1.49). Catalysed by alpha-N-acetylgalactosaminidase: naga (116309574).
  Sialyl-3-paragloboside <=> IV3NeuAc,III3Fuc-nLc4Cer. GDP-L-fucose + Sialyl-3-paragloboside <=> GDP + IV3NeuAc,III3Fuc-nLc4Cer (R06075, EC 2.4.1.-). Catalysed by galactoside alpha-1,3-fucosyltransferase 4: 116323644.
  L-Allothreonine <=> Glycine. L-Allothreonine <=> Glycine + Acetaldehyde (R06171, EC 4.1.2.48). Catalysed by threonine aldolase: tha1.
  20-HETE <=> Arachidonate. Arachidonate + [Reduced NADPH---hemoprotein reductase] + Oxygen <=> 20-HETE + [Oxidized NADPH---hemoprotein reductase] + H2O (R07041, EC 1.14.14.80). Catalysed by long-chain fatty acid omega-monooxygenase: cyp2u1 (116330075).
  11H-14,15-EETA <=> 15(S)-HPETE. 15(S)-HPETE <=> 11H-14,15-EETA (R07043, EC 1.14.14.1). Catalysed by cytochrome P450 family 2 subfamily J: 116315351, 116327896, 116327898, 116331077, 116331078, 116331079, 116331081, 116331082, 116331187, 116331213, 120436259, 120436353.
  15(S)-HPETE <=> Arachidonate. Arachidonate + Oxygen <=> 15(S)-HPETE (R01593, EC 1.13.11.33). Catalysed by arachidonate 15-lipoxygenase (second type) / 8-lipoxygenase (S-type): 120436295.
  15(S)-HPETE <=> (15S)-15-Hydroxy-5,8,11-cis-13-trans-eicosatetraenoate. 2 Glutathione + 15(S)-HPETE <=> Glutathione disulfide + (15S)-15-Hydroxy-5,8,11-cis-13-trans-eicosatetraenoate + H2O (R07035, EC 1.11.1.12). Catalysed by phospholipid-hydroperoxide glutathione peroxidase: 116319194, gpx4a.
  15(S)-HPETE <=> 15H-11,12-EETA (R07042, EC 1.14.14.1). Catalysed by cytochrome P450 family 2 subfamily J: 116315351, 116327896, 116327898, 116331077, 116331078, 116331079, 116331081, 116331082, 116331187, 116331213, 120436259, 120436353.
  15H-11,12-EETA <=> 11,12,15-THETA. 15H-11,12-EETA + H2O <=> 11,12,15-THETA (R07044, EC 1.14.14.1). Catalysed by cytochrome P450 family 2 subfamily J: 116315351, 116327896, 116327898, 116331077, 116331078, 116331079, 116331081, 116331082, 116331187, 116331213, 120436259, 120436353.
  11H-14,15-EETA <=> 11,14,15-THETA. 11H-14,15-EETA + H2O <=> 11,14,15-THETA (R07045, EC 1.14.14.1). Catalysed by cytochrome P450 family 2 subfamily J: 116315351, 116327896, 116327898, 116331077, 116331078, 116331079, 116331081, 116331082, 116331187, 116331213, 120436259, 120436353.
  19(S)-HETE <=> Arachidonate. Arachidonate + [Reduced NADPH---hemoprotein reductase] + Oxygen <=> 19(S)-HETE + [Oxidized NADPH---hemoprotein reductase] + H2O (R07046, EC 1.14.14.1, 1.14.14.80). Catalysed by cytochrome P450 family 2 subfamily J: 116315351, 116327896, 116327898, 116331077, 116331078, 116331079, 116331081, 116331082, 116331187, 116331213, 120436259, 120436353; long-chain fatty acid omega-monooxygenase: cyp2u1.
  9(10)-EpOME <=> Linoleate. Linoleate + Oxygen + NADPH + H+ <=> 9(10)-EpOME + NADP+ + H2O (R07055, EC 1.14.14.1). Catalysed by cytochrome P450 family 2 subfamily J: 116315351, 116327896, 116327898, 116331077, 116331078, 116331079, 116331081, 116331082, 116331187, 116331213, 120436259, 120436353; cytochrome P450 family 3 subfamily A: 116312360, 116312361, 116318820, 116324823, 116324841, 116324864, 116325740, 116332155, 116335296, 116335305.

This pathway is Metabolic pathways - Oreochromis aureus (blue tilapia).
KEGG pathway oau01100
